One subsystem of CL_bin_27_pep (JianfengLiu1/Biohydrogen_GEMs_iMeta), a genome-scale metabolic model of an organism or community that the file does not name: 12 reactions and 4 genes.
The model file names no subsystems; reactions are grouped by the subsystem or pathway that their identifiers have in BiGG, VMH, KEGG or MetaCyc, so a group may be only a fragment of its pathway.

reaction | equation | compartment | EC | gene rule | PMID
Acetyl-CoA C-acetyltransferase | 2 Acetyl-CoA ⇌ Acetoacetyl-CoA + Coenzyme A | cytosol | 2.3.1.9 | CL_bin_27_GM000376 or CL_bin_27_GM000377 | -
Acetyl-CoA C-acyltransferase (butanoyl-CoA) (r) | Acetyl-CoA + Butanoyl-CoA ⇌ 3-Oxohexanoyl-CoA + Coenzyme A | cytosol | 2.3.1.16, 2.3.1.9 | CL_bin_27_GM000376 | -
Acetyl-CoA C-acyltransferase (hexanoyl-CoA) (r) | Acetyl-CoA + Hexanoyl-CoA (n-C6:0CoA) ⇌ 3-Oxooctanoyl-CoA + Coenzyme A | cytosol | 2.3.1.9 | CL_bin_27_GM000376 | -
Acetyl-CoA C-acyltransferase (octanoyl-CoA) (r) | Acetyl-CoA + Octanoyl-CoA (n-C8:0CoA) ⇌ 3-Oxodecanoyl-CoA + Coenzyme A | cytosol | 2.3.1.16, 2.3.1.9 | CL_bin_27_GM000376 | -
Acetyl-CoA C-acyltransferase (tetradecanoyl-CoA) (r) | Acetyl-CoA + Tetradecanoyl-CoA (n-C14:0CoA) ⇌ 3-Oxohexadecanoyl-CoA + Coenzyme A | cytosol | 2.3.1.155, 2.3.1.16, 2.3.1.9 | CL_bin_27_GM000376 | -
3-hydroxyacyl-CoA dehydrogenase (3-oxohexadecanoyl-CoA) | 3-Oxohexadecanoyl-CoA + H+ + Nicotinamide adenine dinucleotide - reduced ⇌ (S)-3-Hydroxyhexadecanoyl-CoA + Nicotinamide adenine dinucleotide | cytosol | 1.1.1.211, 1.1.1.35 | - | -
3-hydroxyacyl-CoA dehydratase (3-hydroxyhexadecanoyl-CoA) | (S)-3-Hydroxyhexadecanoyl-CoA ⇌ H2O + Trans-Hexadec-2-enoyl-CoA | cytosol | 4.2.1.17, 4.2.1.74 | - | -
Acyl-CoA dehydrogenase (hexadecanoyl-CoA) | Flavin adenine dinucleotide oxidized + Palmitoyl-CoA (n-C16:0CoA) ⇌ Flavin adenine dinucleotide reduced + Trans-Hexadec-2-enoyl-CoA | cytosol | 1.3.3.6, 1.3.8.7, 1.3.8.8, 1.3.8.9, 1.3.99.-, 1.3.99.3 | - | -
3-cis-2-trans-enoyl-CoA isomerase | Hexadecenoyl-CoA (n-C16:1CoA) ⇌ Trans-Hexadec-2-enoyl-CoA | cytosol | 5.3.3.8 | - | -
Acetyl-CoA carboxylase | Acetyl-CoA + ATP + Bicarbonate → ADP + H+ + Malonyl CoA + Phosphate | cytosol | 6.4.1.2 | CL_bin_27_GM001111 | -
Malonyl-CoA-ACP transacylase | Acyl carrier protein + Malonyl CoA ⇌ Coenzyme A + Malonyl-[acyl-carrier protein] | cytosol | 2.3.1.-, 2.3.1.0, 2.3.1.39, 2.3.1.85, 2.3.1.86 | CL_bin_27_GM000079 | -
3-cis-2-trans-enoyl-CoA isomerase | Tetradecenoyl-CoA (n-C14:1CoA) ⇌ Trans-Tetradec-2-enoyl-CoA | cytosol | 5.3.3.8 | - | -

Subsystem: Membrane Lipid Metabolism